Metabolic pathways - Pullulanibacillus sp. KACC 23026 (part 2 of 7)
KEGG pathway puk01100
Organism: Pullulanibacillus sp. KACC 23026 (Prokaryotes > Bacteria > Bacilli > Pullulanibacillus)
The steps and any description are KEGG's general ones. This genome's genes are matched to them by orthology.

Lysine biosynthesis, acetyl-DAP pathway, aspartate => lysine (module M00525, complete in this genome):
7. N6-Acetyl-LL-2,6-diaminoheptanedioate <=> LL-2,6-Diaminoheptanedioate. N6-Acetyl-LL-2,6-diaminoheptanedioate + H2O <=> Acetate + LL-2,6-Diaminoheptanedioate (R02733, EC 3.5.1.47). Catalysed by N-acetyldiaminopimelate deacetylase: PU629_16740.
8. LL-2,6-Diaminoheptanedioate <=> meso-2,6-Diaminoheptanedioate (R02735, EC 5.1.1.7). Catalysed by diaminopimelate epimerase: dapF (PU629_05295).
9. meso-2,6-Diaminoheptanedioate <=> L-Lysine. meso-2,6-Diaminoheptanedioate <=> L-Lysine + CO2 (R00451, EC 4.1.1.20). Catalysed by diaminopimelate decarboxylase: lysA (PU629_14875).

Riboflavin biosynthesis, plants and bacteria, GTP => riboflavin/FMN/FAD (module M00125, complete in this genome):
1. GTP <=> 2,5-Diamino-6-(5-phospho-D-ribosylamino)pyrimidin-4(3H)-one. GTP + 4 H2O <=> Formate + 2,5-Diamino-6-(5-phospho-D-ribosylamino)pyrimidin-4(3H)-one + 2 Orthophosphate (R00425, EC 3.5.4.25). Catalysed by 3,4-dihydroxy 2-butanone 4-phosphate synthase / GTP cyclohydrolase II: PU629_18555.
2. 2,5-Diamino-6-(5-phospho-D-ribosylamino)pyrimidin-4(3H)-one <=> 5-Amino-6-(5'-phosphoribosylamino)uracil. 2,5-Diamino-6-(5-phospho-D-ribosylamino)pyrimidin-4(3H)-one + H2O <=> 5-Amino-6-(5'-phosphoribosylamino)uracil + Ammonia (R03459, EC 3.5.4.26). Catalysed by diaminohydroxyphosphoribosylaminopyrimidine deaminase / 5-amino-6-(5-phosphoribosylamino)uracil reductase: ribD (PU629_18565).
3. 5-Amino-6-(5'-phosphoribosylamino)uracil <=> 5-Amino-6-(5'-phospho-D-ribitylamino)uracil. 5-Amino-6-(5'-phospho-D-ribitylamino)uracil + NADP+ <=> 5-Amino-6-(5'-phosphoribosylamino)uracil + NADPH + H+ (R03458, EC 1.1.1.193). Catalysed by diaminohydroxyphosphoribosylaminopyrimidine deaminase / 5-amino-6-(5-phosphoribosylamino)uracil reductase: ribD.
4. 5-Amino-6-(5'-phospho-D-ribitylamino)uracil <=> 5-Amino-6-(1-D-ribitylamino)uracil. 5-Amino-6-(5'-phospho-D-ribitylamino)uracil + H2O <=> 5-Amino-6-(1-D-ribitylamino)uracil + Orthophosphate (R07280, EC 3.1.3.104). Catalysed by 5-amino-6-(5-phospho-D-ribitylamino)uracil phosphatase: PU629_02145, PU629_17710.
5. New starting compound: D-Ribulose 5-phosphate <=> L-3,4-Dihydroxybutan-2-one 4-phosphate. D-Ribulose 5-phosphate <=> L-3,4-Dihydroxybutan-2-one 4-phosphate + Formate (R07281, EC 4.1.99.12). Catalysed by 3,4-dihydroxy 2-butanone 4-phosphate synthase / GTP cyclohydrolase II: PU629_18555.
6. 5-Amino-6-(1-D-ribitylamino)uracil + L-3,4-Dihydroxybutan-2-one 4-phosphate <=> 6,7-Dimethyl-8-(D-ribityl)lumazine. 5-Amino-6-(1-D-ribitylamino)uracil + L-3,4-Dihydroxybutan-2-one 4-phosphate <=> 6,7-Dimethyl-8-(D-ribityl)lumazine + 2 H2O + Orthophosphate (R04457, EC 2.5.1.78). Catalysed by 6,7-dimethyl-8-ribityllumazine synthase: ribE (PU629_18550).
7. 6,7-Dimethyl-8-(D-ribityl)lumazine <=> Riboflavin. 2 6,7-Dimethyl-8-(D-ribityl)lumazine <=> Riboflavin + 5-Amino-6-(1-D-ribitylamino)uracil (R00066, EC 2.5.1.9). Catalysed by riboflavin synthase: ribE (PU629_18560).
8. Riboflavin <=> FMN. ATP + Riboflavin <=> ADP + FMN (R00549, EC 2.7.1.26). Catalysed by riboflavin kinase / FMN adenylyltransferase: PU629_12760, ribF (PU629_15640).
9. FMN <=> FAD. ATP + FMN <=> Diphosphate + FAD (R00161, EC 2.7.7.2). Catalysed by riboflavin kinase / FMN adenylyltransferase: PU629_12760, ribF.

Menaquinone biosynthesis, chorismate (+ polyprenyl-PP) => menaquinol (module M00116, complete in this genome):
1. Chorismate <=> Isochorismate (R01717, EC 5.4.4.2). Catalysed by menaquinone-specific isochorismate synthase: PU629_17925.
2. Isochorismate <=> 2-Succinyl-5-enolpyruvyl-6-hydroxy-3-cyclohexene-1-carboxylate. Isochorismate + 2-Oxoglutarate <=> 2-Succinyl-5-enolpyruvyl-6-hydroxy-3-cyclohexene-1-carboxylate + CO2 (R08165, EC 2.2.1.9). Catalysed by 2-succinyl-5-enolpyruvyl-6-hydroxy-3-cyclohexene-1-carboxylate synthase: menD (PU629_17920).
3. 2-Succinyl-5-enolpyruvyl-6-hydroxy-3-cyclohexene-1-carboxylate <=> (1R,6R)-6-Hydroxy-2-succinylcyclohexa-2,4-diene-1-carboxylate. 2-Succinyl-5-enolpyruvyl-6-hydroxy-3-cyclohexene-1-carboxylate <=> (1R,6R)-6-Hydroxy-2-succinylcyclohexa-2,4-diene-1-carboxylate + Pyruvate (R08166, EC 4.2.99.20). Catalysed by 2-succinyl-6-hydroxy-2,4-cyclohexadiene-1-carboxylate synthase: menH (PU629_17915).
4. (1R,6R)-6-Hydroxy-2-succinylcyclohexa-2,4-diene-1-carboxylate <=> 2-Succinylbenzoate. 2-Succinylbenzoate + H2O <=> (1R,6R)-6-Hydroxy-2-succinylcyclohexa-2,4-diene-1-carboxylate (R04031, EC 4.2.1.113). Catalysed by o-succinylbenzoate synthase: menC (PU629_01010).
5. 2-Succinylbenzoate <=> 2-Succinylbenzoyl-CoA. ATP + 2-Succinylbenzoate + CoA <=> AMP + Diphosphate + 2-Succinylbenzoyl-CoA (R04030, EC 6.2.1.26). Catalysed by o-succinylbenzoate---CoA ligase: PU629_17895.
6. 2-Succinylbenzoyl-CoA <=> 1,4-Dihydroxy-2-naphthoyl-CoA. 2-Succinylbenzoyl-CoA <=> 1,4-Dihydroxy-2-naphthoyl-CoA + H2O (R07263, EC 4.1.3.36). Catalysed by naphthoate synthase: menB (PU629_17910).
7. 1,4-Dihydroxy-2-naphthoyl-CoA <=> 1,4-Dihydroxy-2-naphthoate. 1,4-Dihydroxy-2-naphthoyl-CoA + H2O <=> 1,4-Dihydroxy-2-naphthoate + CoA (R07262, EC 3.1.2.28). Catalysed by 1,4-dihydroxy-2-naphthoyl-CoA hydrolase: PU629_15050.
8. 1,4-Dihydroxy-2-naphthoate + all-trans-Polyprenyl diphosphate <=> Demethylmenaquinol. all-trans-Polyprenyl diphosphate + 1,4-Dihydroxy-2-naphthoate <=> Demethylmenaquinol + Diphosphate + CO2 (R10757, EC 2.5.1.74). Catalysed by 1,4-dihydroxy-2-naphthoate polyprenyltransferase: PU629_17930.
9. Demethylmenaquinol <=> Menaquinol. Demethylmenaquinol + S-Adenosyl-L-methionine <=> Menaquinol + S-Adenosyl-L-homocysteine (R09736, EC 2.1.1.163). Catalysed by demethylmenaquinone methyltransferase / 2-methoxy-6-polyprenyl-1,4-benzoquinol methylase: PU629_14535.

Methionine biosynthesis, aspartate => homoserine => methionine (module M00017, complete in this genome):
1. L-Aspartate <=> 4-Phospho-L-aspartate. Reaction R00480 (PU629_06140, dapG), as in step 1 of module M00525.
2. 4-Phospho-L-aspartate <=> L-Aspartate 4-semialdehyde. Reaction R02291 (asd), as in step 2 of module M00525.
3. L-Aspartate 4-semialdehyde <=> L-Homoserine. L-Homoserine + NAD+ <=> L-Aspartate 4-semialdehyde + NADH + H+ (R01773, EC 1.1.1.3). Catalysed by homoserine dehydrogenase: PU629_05185, PU629_11615. Alternatively: L-Homoserine + NADP+ <=> L-Aspartate 4-semialdehyde + NADPH + H+ (R01775, EC 1.1.1.3). Catalysed by homoserine dehydrogenase: PU629_05185, PU629_11615.
4. L-Homoserine <=> O-Succinyl-L-homoserine. Succinyl-CoA + L-Homoserine <=> CoA + O-Succinyl-L-homoserine (R01777, EC 2.3.1.46). Catalysed by homoserine O-succinyltransferase/O-acetyltransferase: metA (PU629_02010).
5. O-Succinyl-L-homoserine <=> L-Cystathionine. O-Succinyl-L-homoserine + L-Cysteine <=> L-Cystathionine + Succinate (R03260, EC 2.5.1.48). Catalysed by cystathionine gamma-synthase: PU629_01155.
6. From the product of step 3: L-Homoserine <=> O-Phospho-L-homoserine. ATP + L-Homoserine <=> ADP + O-Phospho-L-homoserine (R01771, EC 2.7.1.39). Catalysed by homoserine kinase: thrB (PU629_11605).
7. O-Phospho-L-homoserine <=> L-Cystathionine. Reaction R13363. No gene is listed for this step.
8. L-Cystathionine <=> L-Homocysteine. L-Cystathionine + H2O <=> L-Homocysteine + Ammonia + Pyruvate (R01286, EC 4.4.1.13). Catalysed by cysteine-S-conjugate beta-lyase: PU629_01160; cysteine-S-conjugate beta-lyase: PU629_21095.
9. L-Homocysteine <=> L-Methionine. 5-Methyltetrahydrofolate + L-Homocysteine <=> Tetrahydrofolate + L-Methionine (R00946, EC 2.1.1.13). Catalysed by 5-methyltetrahydrofolate--homocysteine methyltransferase: metH (PU629_08530); methionine synthase / methylenetetrahydrofolate reductase (NADH): PU629_08535.

C5 isoprenoid biosynthesis, non-mevalonate pathway (module M00096, complete in this genome):
1. D-Glyceraldehyde 3-phosphate + Pyruvate <=> 1-Deoxy-D-xylulose 5-phosphate. Pyruvate + D-Glyceraldehyde 3-phosphate <=> 1-Deoxy-D-xylulose 5-phosphate + CO2 (R05636, EC 2.2.1.7). Catalysed by 1-deoxy-D-xylulose-5-phosphate synthase: dxs (PU629_08170).
2. 1-Deoxy-D-xylulose 5-phosphate <=> 2-C-Methyl-D-erythritol 4-phosphate. 2-C-Methyl-D-erythritol 4-phosphate + NADP+ <=> 1-Deoxy-D-xylulose 5-phosphate + NADPH + H+ (R05688, EC 1.1.1.267). Catalysed by 1-deoxy-D-xylulose-5-phosphate reductoisomerase: PU629_15700.
3. 2-C-Methyl-D-erythritol 4-phosphate <=> 4-(Cytidine 5'-diphospho)-2-C-methyl-D-erythritol. 2-C-Methyl-D-erythritol 4-phosphate + CTP <=> 4-(Cytidine 5'-diphospho)-2-C-methyl-D-erythritol + Diphosphate (R05633, EC 2.7.7.60). Catalysed by 2-C-methyl-D-erythritol 4-phosphate cytidylyltransferase: ispD (PU629_21890).
4. 4-(Cytidine 5'-diphospho)-2-C-methyl-D-erythritol <=> 2-Phospho-4-(cytidine 5'-diphospho)-2-C-methyl-D-erythritol. 4-(Cytidine 5'-diphospho)-2-C-methyl-D-erythritol + ATP <=> 2-Phospho-4-(cytidine 5'-diphospho)-2-C-methyl-D-erythritol + ADP (R05634, EC 2.7.1.148). Catalysed by 4-diphosphocytidyl-2-C-methyl-D-erythritol kinase: ispE (PU629_22170).
5. 2-Phospho-4-(cytidine 5'-diphospho)-2-C-methyl-D-erythritol <=> 2-C-Methyl-D-erythritol 2,4-cyclodiphosphate. 2-Phospho-4-(cytidine 5'-diphospho)-2-C-methyl-D-erythritol <=> 2-C-Methyl-D-erythritol 2,4-cyclodiphosphate + CMP (R05637, EC 4.6.1.12). Catalysed by 2-C-methyl-D-erythritol 2,4-cyclodiphosphate synthase: ispF (PU629_21885).
6. 2-C-Methyl-D-erythritol 2,4-cyclodiphosphate <=> 1-Hydroxy-2-methyl-2-butenyl 4-diphosphate. 2-C-Methyl-D-erythritol 2,4-cyclodiphosphate + 2 Reduced ferredoxin <=> 1-Hydroxy-2-methyl-2-butenyl 4-diphosphate + H2O + 2 Oxidized ferredoxin (R08689, EC 1.17.7.1). Catalysed by (E)-4-hydroxy-3-methylbut-2-enyl-diphosphate synthase: ispG (PU629_07795). Alternatively: 1-Hydroxy-2-methyl-2-butenyl 4-diphosphate + H2O + Oxidized flavodoxin <=> 2-C-Methyl-D-erythritol 2,4-cyclodiphosphate + Reduced flavodoxin (R10859, EC 1.17.7.3). Catalysed by (E)-4-hydroxy-3-methylbut-2-enyl-diphosphate synthase: ispG.
7. 1-Hydroxy-2-methyl-2-butenyl 4-diphosphate <=> Isopentenyl diphosphate. 1-Hydroxy-2-methyl-2-butenyl 4-diphosphate + 2 Reduced ferredoxin + 2 H+ <=> Isopentenyl diphosphate + 2 Oxidized ferredoxin + H2O (R05884, EC 1.17.7.4). Catalysed by 4-hydroxy-3-methylbut-2-en-1-yl diphosphate reductase: PU629_07770.
8. Isopentenyl diphosphate <=> Dimethylallyl diphosphate (R01123, EC 5.3.3.2). Catalysed by isopentenyl-diphosphate Delta-isomerase: fni (PU629_08510).

Heme biosynthesis, bacteria, glutamyl-tRNA => coproporphyrin III => heme (module M00926, complete in this genome):
1. L-Glutamyl-tRNA(Glu) <=> (S)-4-Amino-5-oxopentanoate. L-Glutamyl-tRNA(Glu) + NADPH + H+ <=> (S)-4-Amino-5-oxopentanoate + tRNA(Glu) + NADP+ (R04109, EC 1.2.1.70). Catalysed by glutamyl-tRNA reductase: hemA (PU629_06615).
2. (S)-4-Amino-5-oxopentanoate <=> 5-Aminolevulinate. 5-Aminolevulinate <=> (S)-4-Amino-5-oxopentanoate (R02272, EC 5.4.3.8). Catalysed by glutamate-1-semialdehyde 2,1-aminomutase: hemL (PU629_06640), PU629_19565.
3. 5-Aminolevulinate <=> Porphobilinogen. 2 5-Aminolevulinate <=> Porphobilinogen + 2 H2O (R00036, EC 4.2.1.24). Catalysed by porphobilinogen synthase: hemB (PU629_06635).
4. Porphobilinogen <=> Hydroxymethylbilane. 4 Porphobilinogen + H2O <=> Hydroxymethylbilane + 4 Ammonia (R00084, EC 2.5.1.61). Catalysed by hydroxymethylbilane synthase: hemC (PU629_06625).
5. Hydroxymethylbilane <=> Uroporphyrinogen III. Hydroxymethylbilane <=> Uroporphyrinogen III + H2O (R03165, EC 4.2.1.75). Catalysed by uroporphyrinogen-III synthase: PU629_06630.
6. Uroporphyrinogen III <=> Coproporphyrinogen III. Uroporphyrinogen III <=> Coproporphyrinogen III + 4 CO2 (R03197, EC 4.1.1.37). Catalysed by uroporphyrinogen decarboxylase: hemE (PU629_18140).
7. Coproporphyrinogen III <=> Coproporphyrin III. Coproporphyrinogen III + 3 Oxygen <=> Coproporphyrin III + 3 Hydrogen peroxide (R04178, EC 1.3.3.15). Catalysed by protoporphyrinogen/coproporphyrinogen III oxidase: hemY (PU629_18130).
8. Coproporphyrin III <=> Fe-coproporphyrin III. Fe-coproporphyrin III + 2 H+ <=> Coproporphyrin III + Fe2+ (R11329, EC 4.99.1.9). Catalysed by protoporphyrin/coproporphyrin ferrochelatase: hemH (PU629_18135).
9. Fe-coproporphyrin III <=> Heme. Fe-coproporphyrin III + 2 Hydrogen peroxide <=> Heme + 2 CO2 + 4 H2O (R11522, EC 1.3.98.5). Catalysed by hydrogen peroxide-dependent heme synthase: PU629_01490.

Deoxyribonucleotide biosynthesis, ADP/GDP/CDP/UDP => dATP/dGTP/dCTP/dUTP (module M00053, complete in this genome):
1. ADP <=> dADP. dADP + Thioredoxin disulfide + H2O <=> Thioredoxin + ADP (R02017, EC 1.17.4.1). Catalysed by ribonucleoside-diphosphate reductase alpha chain: PU629_08055, PU629_10930; ribonucleoside-diphosphate reductase beta chain: PU629_10925.
2. dADP <=> dATP. ATP + dADP <=> ADP + dATP (R01137, EC 2.7.4.6). Catalysed by nucleoside-diphosphate kinase: ndk (PU629_14525).
3. New starting compound: GDP <=> dGDP. dGDP + Thioredoxin disulfide + H2O <=> GDP + Thioredoxin (R02019, EC 1.17.4.1). Catalysed by ribonucleoside-diphosphate reductase alpha chain: PU629_08055, PU629_10930; ribonucleoside-diphosphate reductase beta chain: PU629_10925.
4. dGDP <=> dGTP. ATP + dGDP <=> ADP + dGTP (R01857, EC 2.7.4.6). Catalysed by nucleoside-diphosphate kinase: ndk.
5. New starting compound: CDP <=> dCDP. dCDP + Thioredoxin disulfide + H2O <=> Thioredoxin + CDP (R02024, EC 1.17.4.1). Catalysed by ribonucleoside-diphosphate reductase alpha chain: PU629_08055, PU629_10930; ribonucleoside-diphosphate reductase beta chain: PU629_10925.
6. dCDP <=> dCTP. ATP + dCDP <=> ADP + dCTP (R02326, EC 2.7.4.6). Catalysed by nucleoside-diphosphate kinase: ndk.
7. New starting compound: UDP <=> dUDP. dUDP + Thioredoxin disulfide + H2O <=> Thioredoxin + UDP (R02018, EC 1.17.4.1). Catalysed by ribonucleoside-diphosphate reductase alpha chain: PU629_08055, PU629_10930; ribonucleoside-diphosphate reductase beta chain: PU629_10925.
8. dUDP <=> dUTP. ATP + dUDP <=> ADP + dUTP (R02331, EC 2.7.4.6). Catalysed by nucleoside-diphosphate kinase: ndk.

Gluconeogenesis, oxaloacetate => fructose-6P (module M00003, complete in this genome):
1. Oxaloacetate <=> Phosphoenolpyruvate. ATP + Oxaloacetate <=> ADP + Phosphoenolpyruvate + CO2 (R00341, EC 4.1.1.49). Catalysed by phosphoenolpyruvate carboxykinase (ATP): pckA (PU629_05610).
2. Phosphoenolpyruvate <=> 2-Phospho-D-glycerate. Reaction R00658 (eno), as in step 9 of module M00001.
3. 2-Phospho-D-glycerate <=> 3-Phospho-D-glycerate. Reaction R01518 (PU629_09080, gpmA, PU629_19955, gpmI), as in step 8 of module M00001.
4. 3-Phospho-D-glycerate <=> 3-Phospho-D-glyceroyl phosphate. Reaction R01512 (PU629_04535), as in step 7 of module M00001.
5. 3-Phospho-D-glyceroyl phosphate <=> D-Glyceraldehyde 3-phosphate. Reaction R01061 (gap), as in step 6 of module M00001.
6. D-Glyceraldehyde 3-phosphate <=> Glycerone phosphate. Reaction R01015 (tpiA), as in step 5 of module M00001.
7. Glycerone phosphate + D-Glyceraldehyde 3-phosphate <=> D-Fructose 1,6-bisphosphate. Reaction R01068 (PU629_10125, fba), as in step 4 of module M00001.
8. D-Fructose 1,6-bisphosphate <=> D-Fructose 6-phosphate. D-Fructose 1,6-bisphosphate + H2O <=> D-Fructose 6-phosphate + Orthophosphate (R00762, EC 3.1.3.11). Catalysed by fructose-1,6-bisphosphatase II: glpX (PU629_20510); fructose-1,6-bisphosphatase III: PU629_14025.

Siroheme biosynthesis, glutamyl-tRNA => siroheme (module M00846, complete in this genome):
1. L-Glutamyl-tRNA(Glu) <=> (S)-4-Amino-5-oxopentanoate. Reaction R04109 (hemA), as in step 1 of module M00926.
2. (S)-4-Amino-5-oxopentanoate <=> 5-Aminolevulinate. Reaction R02272 (hemL, PU629_19565), as in step 2 of module M00926.
3. 5-Aminolevulinate <=> Porphobilinogen. Reaction R00036 (hemB), as in step 3 of module M00926.
4. Porphobilinogen <=> Hydroxymethylbilane. Reaction R00084 (hemC), as in step 4 of module M00926.
5. Hydroxymethylbilane <=> Uroporphyrinogen III. Reaction R03165 (PU629_06630), as in step 5 of module M00926.
6. Uroporphyrinogen III <=> Precorrin 2. 2 S-Adenosyl-L-methionine + Uroporphyrinogen III <=> 2 S-Adenosyl-L-homocysteine + Precorrin 2 (R03194, EC 2.1.1.107). Catalysed by uroporphyrin-III C-methyltransferase: cobA (PU629_01135).
7. Precorrin 2 <=> Sirohydrochlorin. Precorrin 2 + NAD+ <=> Sirohydrochlorin + NADH + H+ (R03947, EC 1.3.1.76). Catalysed by precorrin-2 dehydrogenase: PU629_01145.
8. Sirohydrochlorin <=> Siroheme. Siroheme + 2 H+ <=> Fe2+ + Sirohydrochlorin (R02864, EC 4.99.1.4). Catalysed by sirohydrochlorin ferrochelatase: PU629_01140.

PreQ1 biosynthesis, GTP => 7-Aminomethyl-7-deazaguanine (module M00988, complete in this genome):
1. GTP <=> Formamidopyrimidine nucleoside triphosphate. Reaction R00428 (folE), as in step 1 of module M00126.
2. Formamidopyrimidine nucleoside triphosphate <=> 2,5-Diaminopyrimidine nucleoside triphosphate. Reaction R05046 (folE), as in step 2 of module M00126.
3. 2,5-Diaminopyrimidine nucleoside triphosphate <=> 2,5-Diamino-6-(5'-triphosphoryl-3',4'-trihydroxy-2'-oxopentyl)-amino-4-oxopyrimidine. Reaction R05048 (folE), as in step 3 of module M00126.
4. 2,5-Diamino-6-(5'-triphosphoryl-3',4'-trihydroxy-2'-oxopentyl)-amino-4-oxopyrimidine <=> 7,8-Dihydroneopterin 3'-triphosphate. Reaction R04639 (folE), as in step 4 of module M00126.
5. 7,8-Dihydroneopterin 3'-triphosphate <=> 6-Carboxy-5,6,7,8-tetrahydropterin. 7,8-Dihydroneopterin 3'-triphosphate + H2O <=> 6-Carboxy-5,6,7,8-tetrahydropterin + Acetaldehyde + Triphosphate (R09959, EC 4.1.2.50). Catalysed by 6-pyruvoyltetrahydropterin/6-carboxytetrahydropterin synthase: queD (PU629_16985), PU629_20615.
6. 6-Carboxy-5,6,7,8-tetrahydropterin <=> 7-Carboxy-7-carbaguanine. 6-Carboxy-5,6,7,8-tetrahydropterin <=> 7-Carboxy-7-carbaguanine + Ammonia (R10002, EC 4.3.99.3). Catalysed by 7-carboxy-7-deazaguanine synthase: queE (PU629_16980).
7. 7-Carboxy-7-carbaguanine <=> 7-Cyano-7-carbaguanine. 2 ATP + Ammonia + 7-Carboxy-7-carbaguanine <=> 2 AMP + 2 Diphosphate + 7-Cyano-7-carbaguanine (R09978, EC 6.3.4.20). Catalysed by 7-cyano-7-deazaguanine synthase: queC (PU629_16990).
8. 7-Cyano-7-carbaguanine <=> 7-Aminomethyl-7-carbaguanine. 7-Aminomethyl-7-carbaguanine + 2 NADP+ <=> 7-Cyano-7-carbaguanine + 2 NADPH + 2 H+ (R07605, EC 1.7.1.13). Catalysed by 7-cyano-7-deazaguanine reductase: queF (PU629_11760).

Shikimate pathway, phosphoenolpyruvate + erythrose-4P => chorismate (module M00022, complete in this genome):
1. Phosphoenolpyruvate + D-Erythrose 4-phosphate <=> 2-Dehydro-3-deoxy-D-arabino-heptonate 7-phosphate. Phosphoenolpyruvate + D-Erythrose 4-phosphate + H2O <=> 2-Dehydro-3-deoxy-D-arabino-heptonate 7-phosphate + Orthophosphate (R01826, EC 2.5.1.54). Catalysed by 3-deoxy-7-phosphoheptulonate synthase / chorismate mutase: PU629_05750.
2. 2-Dehydro-3-deoxy-D-arabino-heptonate 7-phosphate <=> 3-Dehydroquinate. 2-Dehydro-3-deoxy-D-arabino-heptonate 7-phosphate <=> 3-Dehydroquinate + Orthophosphate (R03083, EC 4.2.3.4). Catalysed by 3-dehydroquinate synthase: aroB (PU629_14515).
3. 3-Dehydroquinate <=> 3-Dehydroshikimate. 3-Dehydroquinate <=> 3-Dehydroshikimate + H2O (R03084, EC 4.2.1.10). Catalysed by 3-dehydroquinate dehydratase II: aroQ (PU629_08080).
4. 3-Dehydroshikimate <=> Shikimate. Shikimate + NADP+ <=> 3-Dehydroshikimate + NADPH + H+ (R02413, EC 1.1.1.25). Catalysed by shikimate dehydrogenase: aroE (PU629_07505).
5. Shikimate <=> Shikimate 3-phosphate. ATP + Shikimate <=> ADP + Shikimate 3-phosphate (R02412, EC 2.7.1.71). Catalysed by shikimate kinase: PU629_07970.
6. Shikimate 3-phosphate <=> 5-O-(1-Carboxyvinyl)-3-phosphoshikimate. Phosphoenolpyruvate + Shikimate 3-phosphate <=> Orthophosphate + 5-O-(1-Carboxyvinyl)-3-phosphoshikimate (R03460, EC 2.5.1.19). Catalysed by 3-phosphoshikimate 1-carboxyvinyltransferase: aroA (PU629_11145), aroA (PU629_14470).
7. 5-O-(1-Carboxyvinyl)-3-phosphoshikimate <=> Chorismate. 5-O-(1-Carboxyvinyl)-3-phosphoshikimate <=> Chorismate + Orthophosphate (R01714, EC 4.2.3.5). Catalysed by chorismate synthase: aroC (PU629_14520).

UDP-MurNAc biosynthesis, Fru-6P => UDP-MurNAc (module M00995, complete in this genome):
1. D-Fructose 6-phosphate <=> D-Glucosamine 6-phosphate. L-Glutamine + D-Fructose 6-phosphate <=> L-Glutamate + D-Glucosamine 6-phosphate (R00768, EC 2.6.1.16). Catalysed by glutamine---fructose-6-phosphate transaminase (isomerizing): glmS (PU629_21200), glmS (PU629_21400).
2. D-Glucosamine 6-phosphate <=> alpha-D-Glucosamine 1-phosphate. alpha-D-Glucosamine 1-phosphate <=> D-Glucosamine 6-phosphate (R02060, EC 5.4.2.10). Catalysed by phosphoglucosamine mutase: glmM (PU629_21405).
3. alpha-D-Glucosamine 1-phosphate <=> N-Acetyl-alpha-D-glucosamine 1-phosphate. Acetyl-CoA + alpha-D-Glucosamine 1-phosphate <=> CoA + N-Acetyl-alpha-D-glucosamine 1-phosphate (R05332, EC 2.3.1.157). Catalysed by bifunctional UDP-N-acetylglucosamine pyrophosphorylase / glucosamine-1-phosphate N-acetyltransferase: glmU (PU629_22150).
4. N-Acetyl-alpha-D-glucosamine 1-phosphate <=> UDP-N-acetyl-alpha-D-glucosamine. UTP + N-Acetyl-alpha-D-glucosamine 1-phosphate <=> Diphosphate + UDP-N-acetyl-alpha-D-glucosamine (R00416, EC 2.7.7.23). Catalysed by bifunctional UDP-N-acetylglucosamine pyrophosphorylase / glucosamine-1-phosphate N-acetyltransferase: glmU.
5. UDP-N-acetyl-alpha-D-glucosamine <=> UDP-N-acetyl-3-(1-carboxyvinyl)-D-glucosamine. Phosphoenolpyruvate + UDP-N-acetyl-alpha-D-glucosamine <=> UDP-N-acetyl-3-(1-carboxyvinyl)-D-glucosamine + Orthophosphate (R00660, EC 2.5.1.7). Catalysed by UDP-N-acetylglucosamine 1-carboxyvinyltransferase: PU629_01670, murA (PU629_01800).
6. UDP-N-acetyl-3-(1-carboxyvinyl)-D-glucosamine <=> UDP-N-acetylmuramate. UDP-N-acetylmuramate + NAD+ <=> UDP-N-acetyl-3-(1-carboxyvinyl)-D-glucosamine + NADH + H+ (R03191, EC 1.3.1.98). Catalysed by UDP-N-acetylmuramate dehydrogenase: murB (PU629_18730). Alternatively: UDP-N-acetylmuramate + NADP+ <=> UDP-N-acetyl-3-(1-carboxyvinyl)-D-glucosamine + NADPH + H+ (R03192, EC 1.3.1.98). Catalysed by UDP-N-acetylmuramate dehydrogenase: murB.

Methylcitrate cycle (module M00982, complete in this genome):
1. Oxaloacetate + Propanoyl-CoA <=> 2-Methylcitrate. 2-Methylcitrate + CoA <=> Propanoyl-CoA + Oxaloacetate + H2O (R00931, EC 2.3.3.5). Catalysed by 2-methylcitrate synthase: citZ.
2. 2-Methylcitrate <=> 2-Methyl-trans-aconitate. Reaction R11263. No gene is listed for this step.
3. 2-Methyl-trans-aconitate <=> (Z)-But-2-ene-1,2,3-tricarboxylate. Reaction R11264. No gene is listed for this step.
  Alternative to steps 2-3: 2-Methylcitrate <=> (Z)-But-2-ene-1,2,3-tricarboxylate. 2-Methylcitrate <=> (Z)-But-2-ene-1,2,3-tricarboxylate + H2O (R04424, EC 4.2.1.79). Catalysed by 2-methylcitrate dehydratase: PU629_16665.
4. (Z)-But-2-ene-1,2,3-tricarboxylate <=> (2S,3R)-3-Hydroxybutane-1,2,3-tricarboxylate. (2S,3R)-3-Hydroxybutane-1,2,3-tricarboxylate <=> (Z)-But-2-ene-1,2,3-tricarboxylate + H2O (R04425, EC 4.2.1.99). Catalysed by aconitate hydratase A / 2-methylisocitrate dehydratase: acnA.
5. (2S,3R)-3-Hydroxybutane-1,2,3-tricarboxylate <=> Succinate. (2S,3R)-3-Hydroxybutane-1,2,3-tricarboxylate <=> Pyruvate + Succinate (R00409, EC 4.1.3.30). Catalysed by methylisocitrate lyase: prpB (PU629_16660).
6. Succinate <=> Fumarate. Reaction R02164 (sdhA, sdhB, PU629_06150), as in step 8 of module M00009.
7. Fumarate <=> (S)-Malate. Reaction R01082 (fumC), as in step 9 of module M00009.
8. (S)-Malate <=> Oxaloacetate. Reaction R00361 (PU629_10975), as in step 10 of module M00009.

Ornithine biosynthesis, glutamate => ornithine (module M00028, complete in this genome):
1. L-Glutamate <=> N-Acetyl-L-glutamate. Acetyl-CoA + L-Glutamate <=> CoA + N-Acetyl-L-glutamate (R00259, EC 2.3.1.1). Catalysed by glutamate N-acetyltransferase / amino-acid N-acetyltransferase: argJ (PU629_01520).
2. N-Acetyl-L-glutamate <=> N-Acetyl-L-glutamate 5-phosphate. ATP + N-Acetyl-L-glutamate <=> ADP + N-Acetyl-L-glutamate 5-phosphate (R02649, EC 2.7.2.8). Catalysed by acetylglutamate kinase: argB (PU629_01525).
3. N-Acetyl-L-glutamate 5-phosphate <=> N-Acetyl-L-glutamate 5-semialdehyde. N-Acetyl-L-glutamate 5-semialdehyde + Orthophosphate + NADP+ <=> N-Acetyl-L-glutamate 5-phosphate + NADPH + H+ (R03443, EC 1.2.1.38). Catalysed by N-acetyl-gamma-glutamyl-phosphate reductase: argC (PU629_01515).
4. N-Acetyl-L-glutamate 5-semialdehyde <=> N-Acetylornithine. N-Acetylornithine + 2-Oxoglutarate <=> N-Acetyl-L-glutamate 5-semialdehyde + L-Glutamate (R02283, EC 2.6.1.11). Catalysed by acetylornithine/N-succinyldiaminopimelate aminotransferase: PU629_01530.
5. N-Acetylornithine <=> L-Ornithine. N-Acetylornithine + L-Glutamate <=> L-Ornithine + N-Acetyl-L-glutamate (R02282, EC 2.3.1.35). Catalysed by glutamate N-acetyltransferase / amino-acid N-acetyltransferase: argJ.

Guanine ribonucleotide biosynthesis, IMP => GDP,GTP (module M00050, complete in this genome):
1. IMP <=> Xanthosine 5'-phosphate. IMP + NAD+ + H2O <=> Xanthosine 5'-phosphate + NADH + H+ (R01130, EC 1.1.1.205). Catalysed by IMP dehydrogenase: guaB (PU629_22410).
2. Xanthosine 5'-phosphate <=> GMP. ATP + Xanthosine 5'-phosphate + Ammonia <=> AMP + Diphosphate + GMP (R01230, EC 6.3.5.2). Catalysed by GMP synthase (glutamine-hydrolysing): guaA (PU629_20275). Alternatively: ATP + Xanthosine 5'-phosphate + L-Glutamine + H2O <=> AMP + Diphosphate + GMP + L-Glutamate (R01231, EC 6.3.5.2). Catalysed by GMP synthase (glutamine-hydrolysing): guaA.
3. GMP <=> GDP. ATP + GMP <=> ADP + GDP (R00332, EC 2.7.4.8). Catalysed by guanylate kinase: gmk (PU629_15960).
4. GDP <=> GTP. ATP + GDP <=> ADP + GTP (R00330, EC 2.7.4.6). Catalysed by nucleoside-diphosphate kinase: ndk.

Pyrimidine ribonucleotide biosynthesis, UMP => UDP/UTP,CDP/CTP (module M00052, complete in this genome):
1. UMP <=> UDP. ATP + UMP <=> ADP + UDP (R00158, EC 2.7.4.22). Catalysed by uridylate kinase: pyrH (PU629_15720).
2. UDP <=> UTP. ATP + UDP <=> ADP + UTP (R00156, EC 2.7.4.6). Catalysed by nucleoside-diphosphate kinase: ndk.
3. UTP <=> CTP. ATP + UTP + Ammonia <=> ADP + Orthophosphate + CTP (R00571, EC 6.3.4.2). Catalysed by CTP synthase: PU629_01650. Alternatively: ATP + UTP + L-Glutamine + H2O <=> ADP + Orthophosphate + CTP + L-Glutamate (R00573, EC 6.3.4.2). Catalysed by CTP synthase: PU629_01650.
4. CTP <=> CDP. ATP + CDP <=> ADP + CTP (R00570, EC 2.7.4.6). Catalysed by nucleoside-diphosphate kinase: ndk.

NAD biosynthesis, aspartate => quinolinate => NAD (module M00115, complete in this genome):
1. L-Aspartate <=> Iminoaspartate. L-Aspartate + Oxygen <=> Iminoaspartate + Hydrogen peroxide (R00481, EC 1.4.3.16). Catalysed by L-aspartate oxidase: nadB (PU629_19940).
2. Iminoaspartate <=> Quinolinate. Quinolinate + 2 H2O + Orthophosphate <=> Iminoaspartate + Glycerone phosphate (R04292, EC 2.5.1.72). Catalysed by quinolinate synthase: nadA (PU629_19950).
3. Quinolinate <=> Nicotinate D-ribonucleotide. Nicotinate D-ribonucleotide + Diphosphate + CO2 <=> Quinolinate + 5-Phospho-alpha-D-ribose 1-diphosphate (R03348, EC 2.4.2.19). Catalysed by nicotinate-nucleotide pyrophosphorylase (carboxylating): nadC (PU629_19945).
4. Nicotinate D-ribonucleotide <=> Deamino-NAD+. ATP + Nicotinate D-ribonucleotide <=> Diphosphate + Deamino-NAD+ (R03005, EC 2.7.7.18). Catalysed by nicotinate-nucleotide adenylyltransferase: PU629_07515.
5. Deamino-NAD+ <=> NAD+. ATP + Deamino-NAD+ + Ammonia <=> AMP + Diphosphate + NAD+ (R00189, EC 6.3.1.5). Catalysed by NAD+ synthase: nadE (PU629_05040).

Pantothenate biosynthesis, valine/L-aspartate => pantothenate (module M00119, complete in this genome):
1. L-Valine <=> 3-Methyl-2-oxobutanoic acid. Reaction R01214 (PU629_16920), as in step 5 of module M00019.
2. 3-Methyl-2-oxobutanoic acid <=> 2-Dehydropantoate. 5,10-Methylenetetrahydrofolate + 3-Methyl-2-oxobutanoic acid + H2O <=> Tetrahydrofolate + 2-Dehydropantoate (R01226, EC 2.1.2.11). Catalysed by 3-methyl-2-oxobutanoate hydroxymethyltransferase: panB (PU629_14330).
3. 2-Dehydropantoate <=> (R)-Pantoate. (R)-Pantoate + NADP+ <=> 2-Dehydropantoate + NADPH + H+ (R02472, EC 1.1.1.169). Catalysed by 2-dehydropantoate 2-reductase: PU629_16185.
4. New starting compound: L-Aspartate <=> beta-Alanine. L-Aspartate <=> beta-Alanine + CO2 (R00489, EC 4.1.1.11). Catalysed by aspartate 1-decarboxylase: PU629_14320.
5. (R)-Pantoate + beta-Alanine <=> Pantothenate. ATP + (R)-Pantoate + beta-Alanine <=> AMP + Diphosphate + Pantothenate (R02473, EC 6.3.2.1). Catalysed by pantoate--beta-alanine ligase: panC (PU629_14325).

Coenzyme A biosynthesis, pantothenate => CoA (module M00120, complete in this genome):
1. Pantothenate <=> D-4'-Phosphopantothenate. ATP + Pantothenate <=> ADP + D-4'-Phosphopantothenate (R03018, EC 2.7.1.33). Catalysed by type I pantothenate kinase: coaA (PU629_18110); type III pantothenate kinase: PU629_22045.
2. D-4'-Phosphopantothenate <=> (R)-4'-Phosphopantothenoyl-L-cysteine. CTP + D-4'-Phosphopantothenate + L-Cysteine <=> CMP + Diphosphate + (R)-4'-Phosphopantothenoyl-L-cysteine (R04231, EC 6.3.2.5). Catalysed by phosphopantothenoylcysteine decarboxylase / phosphopantothenate---cysteine ligase: coaBC (PU629_15950).
3. (R)-4'-Phosphopantothenoyl-L-cysteine <=> Pantetheine 4'-phosphate. (R)-4'-Phosphopantothenoyl-L-cysteine <=> Pantetheine 4'-phosphate + CO2 (R03269, EC 4.1.1.36). Catalysed by phosphopantothenoylcysteine decarboxylase / phosphopantothenate---cysteine ligase: coaBC.
4. Pantetheine 4'-phosphate <=> Dephospho-CoA. ATP + Pantetheine 4'-phosphate <=> Diphosphate + Dephospho-CoA (R03035, EC 2.7.7.3). Catalysed by pantetheine-phosphate adenylyltransferase: coaD (PU629_16245).
5. Dephospho-CoA <=> CoA. ATP + Dephospho-CoA <=> ADP + CoA (R00130, EC 2.7.1.24). Catalysed by dephospho-CoA kinase: coaE (PU629_05970).

Galacturonate degradation, bacteria, galacturonate => pyruvate + glyceraldehyde-3P (module M00631, complete in this genome):
1. D-Galacturonate <=> D-Tagaturonate (R01983, EC 5.3.1.12). Catalysed by glucuronate isomerase: uxaC (PU629_04750).
2. D-Tagaturonate <=> D-Altronate. D-Altronate + NAD+ <=> D-Tagaturonate + NADH + H+ (R02555, EC 1.1.1.58). Catalysed by tagaturonate reductase: PU629_04765.
3. D-Altronate <=> 2-Dehydro-3-deoxy-D-gluconate. D-Altronate <=> 2-Dehydro-3-deoxy-D-gluconate + H2O (R01540, EC 4.2.1.7). Catalysed by altronate hydrolase: PU629_04770.
4. 2-Dehydro-3-deoxy-D-gluconate <=> 2-Dehydro-3-deoxy-6-phospho-D-gluconate. ATP + 2-Dehydro-3-deoxy-D-gluconate <=> ADP + 2-Dehydro-3-deoxy-6-phospho-D-gluconate (R01541, EC 2.7.1.45). Catalysed by 2-dehydro-3-deoxygluconokinase: PU629_02810, PU629_04780, PU629_11380, PU629_17355.
